P.put_malonate (SBGlab/introduccion_a_FLYCOP): TCA cycle
Organism: Pseudomonas putida KT2440
5 reactions and 6 genes.
The model file names no subsystems; reactions are grouped by the subsystem or pathway that their identifiers have in BiGG, VMH, KEGG or MetaCyc, so a group may be only a fragment of its pathway.

reaction | equation | compartment | EC | gene rule | PMID
Pyruvate carboxylase | ATP + Bicarbonate + Pyruvate -> ADP + H+ + Oxaloacetate + Phosphate | cytosol | 6.4.1.1 | PP_5347 and PP_5346 | -
Pyruvate dehydrogenase (dihydrolipoamide dehydrogenase) reversible | Dihydrolipoamide + NAD+ <-> H+ + Lipoamide + NADH | cytosol | 1.8.1, 1.8.1.4 | PP_5366 or PP_4187 | -
Oxoglutarate dehydrogenase (lipoamide) | 2-Oxoglutarate + H+ + Lipoamide <-> CO2 + S Succinyldihydrolipoamide | cytosol | 1.2.4.2 | PP_4189 | -
Oxoglutarate dehydrogenase (dihydrolipoamide S-succinyltransferase) | CoA + S Succinyldihydrolipoamide -> Dihydrolipoamide + Succinyl-CoA | cytosol | 2.3.1.61 | PP_4188 | -
Oxoglutarate dehydrogenase (dihydrolipoamide S-succinyltransferase) | CoA + S Succinyldihydrolipoamide <-> Dihydrolipoamide + Succinyl-CoA | cytosol | 2.3.1.61 | PP_4188 | -

Genes: PP_5347, PP_5346, PP_5366, PP_4187, PP_4188, PP_4189